Isoquinoline alkaloid biosynthesis in Methanotorris igneus (strain DSM 5666 / JCM 11834 / Kol 5)
Subsystem of Path2Models BMID000000141966, a genome-scale metabolic model of Methanotorris igneus (strain DSM 5666 / JCM 11834 / Kol 5). It holds 4 reactions and 5 genes.
The model assigns no subsystems; reactions are grouped by the KEGG pathway of their KEGG reaction, so a group may be only a fragment of its pathway. Arrows are two-way because the pipeline did not curate directions.

1. 3,4-Dihydroxy-L-phenylalanine carboxy-lyase (MNXR159_i), EC 4.1.1.25, 4.1.1.28
   H(+) + L-dopa zwitterion <-> CO(2) + dopamine  (intracellular)
   Genes: mfnA
   KEGG R02080

2. L-tyrosine carboxy-lyase (tyramine-forming) (MNXR5171_i), EC 4.1.1.25, 4.1.1.28
   H(+) + L-tyrosine zwitterion <-> CO(2) + tyramine  (intracellular)
   Genes: mfnA or MetaCyc_GIW6_1315_MONOMER
   KEGG R00736

3. L-tyrosine:2-oxoglutarate aminotransferase (MNXR32524_i), EC 2.6.1.1, 2.6.1.5, 2.6.1.57, 2.6.1.9
   2-oxoglutarate + L-tyrosine zwitterion <-> 3-(4-hydroxyphenyl)pyruvate + L-glutamate  (intracellular)
   Genes: METIG_RS00220 or METIG_RS00675 or hisC
   KEGG R00734

4. L-Tyrosine:oxygen oxidoreductase (deaminating) (MNXR14134_i), EC 1.4.3.2
   H(+) + H2O + dioxygen + L-tyrosine zwitterion <-> H(+) + NH4(+) + 3-(4-hydroxyphenyl)pyruvate + hydrogen peroxide  (intracellular)
   Genes: METIG_RS00220 or METIG_RS00675 or hisC
   KEGG R00729

Genes: mfnA, METIG_RS00220, METIG_RS00675, hisC, MetaCyc_GIW6_1315_MONOMER